One subsystem of Lactobacillus fermentum strain SNUV175 (Tjmoutinho/Lactobacillus), a genome-scale metabolic model of Limosilactobacillus fermentum: 3 reactions and 4 genes.
The model file names no subsystems; reactions are grouped by the subsystem or pathway that their identifiers have in BiGG, VMH, KEGG or MetaCyc, so a group may be only a fragment of its pathway.

- D-arabino-6-Phospho-hex-3-ulose ⇌ D-fructose-6-phosphate in the cytosol. D-arabino-hex-3-ulose-6-phosphate isomerase (EC 5.3.1.27), encoded by 1613_._127_._peg_._632.
- ATP + D-fructose-6-phosphate ⇌ ADP + H+ + D-fructose-1,6-bisphosphate in the cytosol. ATP:D-fructose-6-phosphate 1-phosphotransferase (EC 2.7.1.11), encoded by 1613_._127_._peg_._1431 or 1613_._127_._peg_._1699.
- H2O + D-fructose-1,6-bisphosphate → Phosphate + D-fructose-6-phosphate in the cytosol. D-Fructose-1,6-bisphosphate 1-phosphohydrolase (EC 3.1.3.11), encoded by 1613_._127_._peg_._110.

Subsystem: Methane metabolism